Diaphorobacter-nitroreducens (paromita98/RECONSTRUCTION-OF-GENOME-SCALE-METABOLIC-MODEL): ubiquinol-10 biosynthesis (prokaryotic)
Organism: Diaphorobacter nitroreducens
12 reactions and 3 genes.

reaction | equation | compartment | EC | gene rule | PMID
rxn03391_c0: rxn03391 | S-Adenosyl-L-methionine + 2-Hexaprenyl-6-methoxy-1,4-benzoquinone → H+ + S-Adenosyl-homocysteine + 2-Hexaprenyl-3-methyl-6-methoxy-1,4-benzoquinone | cytosol | 2.1.1.201 | NZ_CP016278_1_2344291_2343566 | -
rxn03395_c0: S-adenosyl-L-methionine:3-(all-trans-octaprenyl)benzene-1,2-diol 2-O-methyltransferase | S-Adenosyl-L-methionine + 2-Octaprenyl-6-hydroxyphenol ⇌ H+ + S-Adenosyl-homocysteine + 2-Octaprenyl-6-methoxyphenol | cytosol | 2.1.1.222 | NZ_CP016278_1_1543061_1542366 | -
rxn05003_c0: S-adenosyl-L-methionine:2-nonaprenyl-3-methyl-5-hydroxy-6-methoxy-1,4-benzoquinone 3-O-methyltransferase | S-Adenosyl-L-methionine + 3-Demethylubiquinone-9 ⇌ S-Adenosyl-homocysteine + Ubiquinone-9 | cytosol | 2.1.1.64 | NZ_CP016278_1_1543061_1542366 | -
rxn08353_c0: 5-demethylubiquinone-8 methyltransferase | S-Adenosyl-L-methionine + 2-Octaprenyl-3-methyl-5-hydroxy-6-methoxy-1,4-benzoquinol ⇌ H+ + S-Adenosyl-homocysteine + Ubiquinol-8 | cytosol | 2.1.1.64 | NZ_CP016278_1_1543061_1542366 | -
rxn11946_c0: 3-demethylubiquinone-9 3-o-methyltransferase | S-Adenosyl-L-methionine + 2-Octaprenyl-3-methyl-5-hydroxy-6-methoxy-1,4-benzoquinone ⇌ H+ + S-Adenosyl-homocysteine + Ubiquinone-8 | cytosol | 2.1.1.64 | NZ_CP016278_1_1543061_1542366 | -
rxn14029_c0: S-adenosyl-L-methionine:3-polyprenylcatechol 1-O-methyltransferase | S-Adenosyl-L-methionine + 3-Polyprenylcatechol ⇌ H+ + S-Adenosyl-homocysteine + 2-Polyprenyl-6-methoxyphenol | cytosol | 2.1.1.222 | NZ_CP016278_1_1543061_1542366 | -
rxn15785_c0: R08781 | S-Adenosyl-L-methionine + 2-Polyprenyl-3-methyl-5-hydroxy-6-methoxy-1,4-benzoquinone ⇌ H+ + S-Adenosyl-homocysteine + Q | cytosol | 2.1.1.64 | NZ_CP016278_1_1543061_1542366 | -
rxn03397_c0 | S-Adenosyl-L-methionine + 2-Octaprenyl-6-methoxy-1,4-benzoquinone → H+ + S-Adenosyl-homocysteine + 2-Octaprenyl-3-methyl-6-methoxy-1,4-benzoquinone | cytosol | 2.1.1.201 | NZ_CP016278_1_2344291_2343566 | -
rxn03894_c0: rxn03894 | 4-Hydroxybenzoate + all-trans-Hexaprenyl diphosphate → PPi + H+ + 3-Hexaprenyl-4-hydroxybenzoate | cytosol | 2.5.1.39 | NZ_CP016278_1_2859521_2858607 | -
rxn05034_c0: solanesyl-diphosphate:4-hydroxybenzoate nonaprenyltransferase | 4-Hydroxybenzoate + Solanesyl diphosphate → PPi + H+ + Nonaprenyl-4-hydroxybenzoate | cytosol | 2.5.1.39 | NZ_CP016278_1_2859521_2858607 | -
rxn09039_c0: 2-Octaprenyl-6-methoxy-benzoquinol methylase | S-Adenosyl-L-methionine + 2-Octaprenyl-6-methoxy-1,4-benzoquinol → H+ + S-Adenosyl-homocysteine + 2-Octaprenyl3-methyl-6-methoxy- 1,4-benzoquinol | cytosol | 2.1.1.201 | NZ_CP016278_1_2344291_2343566 | -
rxn15783_c0: R08774 | S-Adenosyl-L-methionine + 2-Polyprenyl-6-methoxy-1,4-benzoquinone → H+ + S-Adenosyl-homocysteine + 2-Polyprenyl-3-methyl-6-methoxy-1,4-benzoquinone | cytosol | 2.1.1.201 | NZ_CP016278_1_2344291_2343566 | -